One subsystem of AGORA2 Staphylococcus aureus M0200, a genome-scale metabolic model of Staphylococcus aureus M0200, version 2.01: 5 reactions and 4 genes.

1. Propanoate:CoA ligase (AMP-forming) irreversible
   ATP + proton + Propionate => Propinol adenylate + Diphosphate  (cytosol)
   Genes: UGC_RS16210

2. Propinol Adenylate:Coa Ligase (AMP-Forming) Ec:6.2.1.17 Ec:6.2.1.1
   Propinol adenylate + Coenzyme A <=> AMP + proton + Propanoyl-CoA  (cytosol)
   Genes: UGC_RS16210

3. ATP:(R)-Glycerate 3-Phosphotransferase Ec:2.7.1.31
   ATP + D-glycerate => 3-Phospho-D-glycerate + ADP + proton  (cytosol)
   Genes: UGC_RS11175 or UGC_RS06035

4. Isocitrate:NADP+ Oxidoreductase (Decarboxylating) Ec:1.1.1.42
   Isocitrate + Nicotinamide adenine dinucleotide phosphate <=> oxalatosuccinate(3-) + proton + Nicotinamide adenine dinucleotide phosphate - reduced  (cytosol)
   Genes: UGC_RS16020

5. Oxalosuccinate:NADP+ Oxidoreductase (Decarboxylating) Ec:1.1.1.42
   oxalatosuccinate(3-) + proton => 2-Oxoglutarate + Carbon dioxide  (cytosol)
   Genes: UGC_RS16020

Subsystem: Unassigned